One subsystem of AGORA2 Pseudomonas aeruginosa PAO579, a genome-scale metabolic model of Pseudomonas aeruginosa PAO579, version 2.01: 4 reactions and 6 genes.
Reactions are grouped by the subsystem they have in other AGORA2 strains.

- GTP + H2O => 7,8-dihydroneopterin 3-triphosphate(4-) + Formate + H+ in the cytoplasm. GTP Cyclohydrolase I (EC 3.5.4.16), encoded by 1191475.3.1738_1.peg or 1191475.3.3429_1.peg or 1191475.3.5627_2.peg.
- 4a-hydroxytetrahydrobiopterin => 6,7-dihydrobiopterin + H2O in the cytoplasm. Tetrahydrobiopterin-4A-Carbinolamine Dehydratase, encoded by WP_003085898.1 or A161_RS32820.
- 6,7-dihydrobiopterin + H+ + NADH => NAD+ + 5,6,7,8-tetrahydrobiopterin in the cytoplasm. 6, 7-Dihydropteridine Reductase (EC 1.5.1.34), encoded by A161_RS54100.
- 6,7-dihydrobiopterin + H+ + NADPH => NADP+ + 5,6,7,8-tetrahydrobiopterin in the cytoplasm. NADPH:6, 7-Dihydropteridine Oxidoreductase Ec:1.5.1.34, encoded by A161_RS54100.

Subsystem: Tetrahydrobiopterin metabolism